GCF_964063355.1_Latilactobacillus_curvatus_CIRM-BIA2781_protein_gapfilled_noO2_appliedMedium (Shinzen31/models_gapfilled): Alanine, aspartate and glutamate metabolism
Organism: an organism or community that the file does not name
10 reactions and 10 genes.
The model file names no subsystems; reactions are grouped by the subsystem or pathway that their identifiers have in BiGG, VMH, KEGG or MetaCyc, so a group may be only a fragment of its pathway.

- 2-Oxosuccinamate + H2O <=> Oxaloacetate + NH3 in the cytosol. 2-Oxosuccinamate amidohydrolase (EC 3.5.1.-, 3.5.1.3), no gene assigned. MetaNetX MNXR106485.
- 2-Oxoglutarate + L-Aspartate <=> L-Glutamate + Oxaloacetate in the cytosol. L-Aspartate:2-oxoglutarate aminotransferase (EC 2.6.1.1), no gene assigned. Rhea 21827; MetaNetX MNXR96079.
- D-fructose-6-phosphate + L-Glutamine <=> L-Glutamate + D-Glucosamine phosphate in the cytosol. L-glutamine:D-fructose-6-phosphate isomerase (deaminating) (EC 2.6.1.16), encoded by WP_367370020.1.
- ATP + NH3 + L-Glutamate => ADP + Phosphate + L-Glutamine + H+ in the cytosol. L-Glutamate:ammonia ligase (ADP-forming) (EC 6.3.1.2), encoded by WP_039098814.1.
- H2O + L-Glutamine => L-Glutamate + NH3 in the cytosol. L-Glutamine amidohydrolase (EC 3.5.1.2, 3.5.1.38, 6.3.5.4), encoded by WP_004270418.1 or WP_367370099.1.
- H2O + ATP + L-Aspartate + L-Glutamine => PPi + AMP + L-Glutamate + 2 H+ + L-Asparagine in the cytosol. L-aspartate:L-glutamine amido-ligase (AMP-forming) (EC 6.3.5.4), encoded by WP_367370143.1.
- H2O + L-Asparagine => NH3 + L-Aspartate in the cytosol. L-Asparagine amidohydrolase (EC 3.5.1.1, 3.5.1.38), encoded by WP_069467891.1.
- L-Aspartate <=> D-Aspartate in the cytosol. aspartate racemase (EC 5.1.1.13), encoded by WP_254670640.1.
- L-Aspartate + H+ => CO2 + L-Alanine in the cytosol. L-aspartate 4-carboxy-lyase (L-alanine-forming) (EC 4.1.1.12), encoded by WP_004265081.1 or WP_367369906.1.
- H2O + 2 ATP + CO2 + NH3 => 2 ADP + Phosphate + 3 H+ + Carbamoylphosphate in the cytosol. Carbon-dioxide:ammonia ligase (ADP-forming,carbamate-phosphorylating) (EC 6.3.4.16, 6.3.4.16-), encoded by WP_367369957.1.